One subsystem of EMBL GEMs Campylobacter jejuni subsp jejuni NCTC 11168 ATCC 700819, a genome-scale metabolic model of Campylobacter jejuni subsp jejuni NCTC 11168 ATCC 700819: 31 reactions and 18 genes.
The model file names no subsystems; reactions are grouped by the subsystem or pathway that their identifiers have in BiGG, VMH, KEGG or MetaCyc, so a group may be only a fragment of its pathway.

- D-Arabinose 5-phosphate + H2O + Phosphoenolpyruvate -> 3-Deoxy-D-manno-octulosonate 8-phosphate + Phosphate in the cytosol. 3-deoxy -D-manno-octulosonic -acid 8-phosphate synthase (EC 2.5.1.55), encoded by YP_002343821.1.
- H2O + 3-Deoxy-D-manno-octulosonate 8-phosphate -> 3-Deoxy-D-manno-2-octulosonate + Phosphate in the cytosol. 3-deoxy-manno-octulosonate-8-phosphatase (EC 3.1.3.45), encoded by YP_002344076.1.
- Sedoheptulose 7-phosphate -> D-Glycero-D-manno-heptose 7-phosphate in the cytosol. Sedoheptulose 7-phosphate isomerase (EC 5.3.1.28), encoded by YP_002344540.1 or YP_002344807.1.
- ATP + D-Glycero-D-manno-heptose 7-phosphate -> ADP + D-Glycero-D-manno-heptose 1,7-bisphosphate + H+ in the cytosol. D-glycero-D-manno-heptose 7-phosphate kinase, encoded by YP_002343705.1 or YP_002344541.1.
- D-Glycero-D-manno-heptose 1,7-bisphosphate + H2O -> D-Glycero-D-manno-heptose 1-phosphate + Phosphate in the cytosol. D-glycero-D-manno-heptose 1,7-bisphosphate phosphatase, encoded by YP_002344543.1.
- ATP + D-Glycero-D-manno-heptose 1-phosphate + H+ -> ADP-D-glycero-D-manno-heptose + Diphosphate in the cytosol. D-glycero-D-manno-hepose 1-phosphate adenyltransferase (EC 2.7.7.70), encoded by YP_002343705.1 or YP_002344541.1.
- ADP-D-glycero-D-manno-heptose -> ADP-L-glycero-D-manno-heptose in the cytosol. ADP-D-glycero-D-manno-heptose epimerase (EC 5.1.3.20), encoded by YP_002344542.1.
- ADP-L-glycero-D-manno-heptose + KDO(2)-lipid (A) -> ADP + H+ + Heptosyl-kdo2-lipidA in the cytosol. Heptosyltransferase I (LPS core synthesis) (EC 2.4), no gene assigned.
- ADP-L-glycero-D-manno-heptose + Heptosyl-kdo2-lipidA -> ADP + H+ + Heptosyl-heptosyl-kdo2-lipidA in the cytosol. Heptosyltransferase II (LPS core synthesis) (EC 2), encoded by YP_002344539.1.
- Heptosyl-heptosyl-kdo2-lipidA + UDPglucose -> H+ + UDP + Glucosyl-heptosyl-heptosyl-kdo2-lipidA in the cytosol. Glucosyltransferase (LPS core synthesis) (glucosyl-(1->4Hep1)-heptosyl-(1->3)-heptosyl-(1->5)-kdo2-lipidA), encoded by YP_002344528.1.
- ADP-L-glycero-D-manno-heptose + Glucosyl-heptosyl-heptosyl-kdo2-lipidA -> ADP + H+ + Heptosyl-glucosyl-heptosyl-heptosyl-kdo2-lipidA in the cytosol. Heptosyltransferase (LPS core synthesis) (heptosyl-(1->3Hep2)-glucosyl-(1->4Hep1)-heptosyl-(1->3)-heptosyl-(1->5)-kdo2-lipidA), no gene assigned.
- ATP [cytosol] + H2O [cytosol] + Heptosyl-glucosyl-heptosyl-heptosyl-kdo2-lipidA [cytosol] -> ADP [cytosol] + H+ [cytosol] + Phosphate [cytosol] + Heptosyl-glucosyl-heptosyl-heptosyl-kdo2-lipidA [periplasm]. Geobacter metallireucens modelified lipid A transport via ABC system (periplasm), encoded by YP_002344210.1.
- Undecaprenyl phosphate-4-amino-4-deoxy-L-arabinose + Heptosyl-glucosyl-heptosyl-heptosyl-kdo2-lipidA -> Undecaprenyl phosphate + 4-Amino-4-deoxy-L-arabinose modified core oligosaccharide lipid A (G. metallireducens, variant 1) in the periplasm. 4-amino-4-deoxy-L-arabinotransferase (LPS lipid A modification, periplasmic face of membrane)), no gene assigned.
- ATP [cytosol] + H2O [cytosol] + 4-Amino-4-deoxy-L-arabinose modified core oligosaccharide lipid A (G. metallireducens, variant 1) [periplasm] -> ADP [cytosol] + H+ [cytosol] + Phosphate [cytosol] + 4-Amino-4-deoxy-L-arabinose modified core oligosaccharide lipid A (G. metallireducens, variant 1) [extracellular space]. G. metallireducens core lipid A transport via ABC system (periplasm to extracellular), no gene assigned.
- Undecaprenyl phosphate [periplasm] -> Undecaprenyl phosphate [cytosol]. Undecaprenyl phosphate transport (cytoplasm to periplasm), no gene assigned.
- (R)-3-Hydroxytetradecanoyl-[acyl-carrier protein] + UDP-N-acetyl-D-glucosamine <-> Acyl carrier protein + UDP-3-O-(3-hydroxytetradecanoyl)-N-acetylglucosamine in the cytosol. UDP-N-acetylglucosamine acyltransferase (EC 2.3.1.129), encoded by YP_002343716.1.
- H2O + UDP-3-O-(3-hydroxytetradecanoyl)-N-acetylglucosamine -> Acetate + UDP-3-O-(3-hydroxytetradecanoyl)-D-glucosamine in the cytosol. UDP-3-O-acetylglucosamine deacetylase (EC 3.5.1.108), no gene assigned.
- (R)-3-Hydroxytetradecanoyl-[acyl-carrier protein] + UDP-3-O-(3-hydroxytetradecanoyl)-D-glucosamine -> Acyl carrier protein + H+ + UDP-2,3-bis(3-hydroxytetradecanoyl)glucosamine in the cytosol. UDP-3-O-(3-hydroxymyristoyl)glucosamine acyltransferase (EC 2.3.1.191), no gene assigned.
- 2,3-Bis(3-hydroxytetradecanoyl)-beta-D-glucosaminyl 1-phosphate + UDP-2,3-bis(3-hydroxytetradecanoyl)glucosamine -> H+ + Lipid A Disaccharide + UDP in the cytosol. Lipid A disaccaride synthase (EC 2.4.1.182), no gene assigned.
- ATP + Lipid A Disaccharide -> ADP + H+ + 2,3,2'3'-Tetrakis(beta-hydroxymyristoyl)-D-glucosaminyl-1,6-beta-D-glucosamine 1,4'-bisphosphate in the cytosol. Tetraacyldisaccharide 4'kinase (EC 2.7.1.130), encoded by YP_002344218.1.
- CMP-3-deoxy-D-manno-octulosonate + 2,3,2'3'-Tetrakis(beta-hydroxymyristoyl)-D-glucosaminyl-1,6-beta-D-glucosamine 1,4'-bisphosphate -> CMP + H+ + KDO-lipid IV(A) in the cytosol. 3-deoxy-D-manno-octulosonic acid transferase (EC 2.4.99.12), no gene assigned.
- CMP-3-deoxy-D-manno-octulosonate + KDO-lipid IV(A) -> CMP + H+ + KDO(2)-lipid IV(A) in the cytosol. 3-deoxy-D-manno-octulosonic acid transferase (EC 2.4.99.13), no gene assigned.
- Dodecanoyl-ACP (n-C12:0ACP) + KDO(2)-lipid IV(A) -> Acyl carrier protein + KDO(2)-lipid IV(A) with laurate in the cytosol. Endotoxin Synthesis (lauroyl transferase) (EC 2.3.1.241), encoded by YP_002344527.1.
- KDO(2)-lipid IV(A) with laurate + Myristoyl-ACP (n-C14:0ACP) -> Acyl carrier protein + KDO(2)-lipid (A) in the cytosol. Endotoxin Synthesis (myristoyl transferase) (EC 2.3.1.243), no gene assigned.
- ATP [cytosol] + H2O [cytosol] + KDO(2)-lipid (A) [cytosol] -> ADP [cytosol] + H+ [cytosol] + Phosphate [cytosol] + KDO(2)-lipid (A) [periplasm]. Lipid A transport via ABC system (periplasm), encoded by YP_002344210.1 or YP_002344523.1.
- KDO(2)-lipid (A) + Phosphatidylethanolamine (dihexadec-9enoyl, n-C16:1) -> 1,2-Diacyl-sn-glycerol (dihexadec-9-enoyl, n-C16:1) + Phosphoethanolamine KDO(2)-lipid (A) in the periplasm. Phosphoethanolamine transferase (c-C16:1), encoded by YP_002343698.1.
- Phosphoethanolamine KDO(2)-lipid (A) [periplasm] -> Phosphoethanolamine KDO(2)-lipid (A) [extracellular space]. Phosphoethanolamine lipid A transport via vector (periplasm to extracellular), no gene assigned.
- H2O + UDP-2,3-bis(3-hydroxytetradecanoyl)glucosamine -> 2 H+ + 2,3-Bis(3-hydroxytetradecanoyl)-beta-D-glucosaminyl 1-phosphate + UMP in the cytosol. UDP-sugar hydrolase (EC 3.6.1.54), no gene assigned.
- NAD+ + UDP-D-glucuronate -> CO2 + NADH + UDP-4-keto-pyranose in the cytosol. UDP-glucuronate C-4'' decarboxylase (EC 1.1.1.305), no gene assigned.
- L-Glutamate + UDP-4-keto-pyranose <-> 2-Oxoglutarate + Uridine 5''-diphospho-{beta}-4-deoxy-4-amino-L-arabinose in the cytosol. UDP-4''-ketopentose:UDP-4-amino-4-deoxy-L-arabinose aminotransferase (EC 2.6.1.87), encoded by YP_002344684.1 or YP_002344710.1.
- Undecaprenyl phosphate-4-amino-4-deoxy-L-arabinose [cytosol] -> Undecaprenyl phosphate-4-amino-4-deoxy-L-arabinose [periplasm]. Transport (cytoplasm to periplasm), no gene assigned.

Subsystem: Lipopolysaccharide Biosynthesis / Recycling